A KEGG organism pathway
Organism: Thermus thermophilus SG0.5JP17-16 (Prokaryotes > Bacteria > Deinococcota > Thermus) (part 2 of 2)
The steps and any description are KEGG's general ones. This genome's genes are matched to them by orthology.

## Further reactions
* (2R)-3-Sulfolactate <=> 3-Sulfopyruvate. (2R)-3-Sulfolactate + NAD+ <=> 3-Sulfopyruvate + NADH + H+ (R07136, EC 1.1.1.37). Catalysed by malate dehydrogenase: Ththe16_0535.
* D-Glyceraldehyde <=> D-Glycerate. D-Glyceraldehyde + H2O + Oxidized ferredoxin <=> D-Glycerate + H+ + Reduced ferredoxin (R08571, EC 1.2.7.5). Catalysed by aldehyde:ferredoxin oxidoreductase: Ththe16_0233, Ththe16_0380.
* L-Aspartate <=> 4-Phospho-L-aspartate. ATP + L-Aspartate <=> ADP + 4-Phospho-L-aspartate (R00480, EC 2.7.2.4). Catalysed by aspartate kinase: Ththe16_0533.
* 4-Phospho-L-aspartate <=> L-Aspartate 4-semialdehyde. L-Aspartate 4-semialdehyde + Orthophosphate + NADP+ <=> 4-Phospho-L-aspartate + NADPH + H+ (R02291, EC 1.2.1.11). Catalysed by aspartate-semialdehyde dehydrogenase: Ththe16_0545.
* 3-Oxopropanoate <=> Acetyl-CoA. 3-Oxopropanoate + CoA + NAD+ <=> Acetyl-CoA + CO2 + NADH + H+ (R00705, EC 1.2.1.18, 1.2.1.27). Catalysed by malonate-semialdehyde dehydrogenase (acetylating) / methylmalonate-semialdehyde dehydrogenase: Ththe16_2056, Ththe16_2171.
* 3-Oxopropanoate <=> Acetyl-CoA. 3-Oxopropanoate + CoA + NADP+ <=> Acetyl-CoA + CO2 + NADPH + H+ (R00706, EC 1.2.1.18). Catalysed by malonate-semialdehyde dehydrogenase (acetylating) / methylmalonate-semialdehyde dehydrogenase: Ththe16_2056, Ththe16_2171.
* D-Fructose 6-phosphate <=> D-Fructose 1,6-bisphosphate. ATP + D-Fructose 6-phosphate <=> ADP + D-Fructose 1,6-bisphosphate (R00756, EC 2.7.1.11). Catalysed by 6-phosphofructokinase 1: Ththe16_1960.
* Oxaloacetate <=> Phosphoenolpyruvate. ATP + Oxaloacetate <=> ADP + Phosphoenolpyruvate + CO2 (R00341, EC 4.1.1.49). Catalysed by phosphoenolpyruvate carboxykinase (ATP): Ththe16_0107.
* Sulfate <=> Adenylyl sulfate. ATP + Sulfate <=> Diphosphate + Adenylyl sulfate (R00529, EC 2.7.7.4). Catalysed by sulfate adenylyltransferase: Ththe16_0669.
* 3'-Phosphoadenylyl sulfate <=> Sulfite. Thioredoxin + 3'-Phosphoadenylyl sulfate <=> Thioredoxin disulfide + Sulfite + Adenosine 3',5'-bisphosphate (R02021, EC 1.8.4.8). Catalysed by phosphoadenosine phosphosulfate reductase: Ththe16_0672.
* 2-Oxo-2,3-dihydrofuran-5-acetate <=> 3-Oxoadipate. 2-Oxo-2,3-dihydrofuran-5-acetate + H2O <=> 3-Oxoadipate (R02991, EC 3.1.1.24). Catalysed by 3-oxoadipate enol-lactonase: Ththe16_0702.
* Nitrate <=> Nitrite. Nitrate + Hydroquinone <=> Nitrite + Quinone + H2O (R09497, EC 1.7.5.1). Catalysed by nitrate reductase / nitrite oxidoreductase, alpha subunit: Ththe16_2208; nitrate reductase / nitrite oxidoreductase, beta subunit: Ththe16_2207; nitrate reductase gamma subunit: Ththe16_2205.
* Thiosulfate <=> Sulfate. Thiosulfate + 5 H2O + 8 Ferricytochrome c <=> 2 Sulfate + 8 Ferrocytochrome c + 10 H+ (R10151). Catalysed by L-cysteine S-thiosulfotransferase: soxA1 (Ththe16_1426), soxA2 (Ththe16_1430); L-cysteine S-thiosulfotransferase: Ththe16_1427, Ththe16_1429; S-sulfosulfanyl-L-cysteine sulfohydrolase: Ththe16_1428; sulfane dehydrogenase subunit SoxC: Ththe16_1422; sulfur-oxidizing protein SoxY: soxY (Ththe16_1432); sulfur-oxidizing protein SoxZ: Ththe16_1431; S-disulfanyl-L-cysteine oxidoreductase SoxD: Ththe16_1421.
* (Z)-But-2-ene-1,2,3-tricarboxylate <=> (2S,3R)-3-Hydroxybutane-1,2,3-tricarboxylate. (2S,3R)-3-Hydroxybutane-1,2,3-tricarboxylate <=> (Z)-But-2-ene-1,2,3-tricarboxylate + H2O (R04425, EC 4.2.1.99). Catalysed by aconitate hydratase A / 2-methylisocitrate dehydratase: Ththe16_0737.
* Glycolate <=> Glyoxylate. Glycolate + Oxygen <=> Glyoxylate + Hydrogen peroxide (R00475, EC 1.1.3.15). Catalysed by glycolate dehydrogenase FAD-linked subunit: Ththe16_0504, Ththe16_0802; glycolate dehydrogenase FAD-binding subunit: Ththe16_0503; glycolate dehydrogenase iron-sulfur subunit: Ththe16_0502.
* Glycolate <=> Glyoxylate. Glycolate + Acceptor <=> Glyoxylate + Reduced acceptor (R00476, EC 1.1.99.14). Catalysed by glycolate dehydrogenase FAD-linked subunit: Ththe16_0504, Ththe16_0802; glycolate dehydrogenase FAD-binding subunit: Ththe16_0503; glycolate dehydrogenase iron-sulfur subunit: Ththe16_0502.
* Glycolate <=> Glyoxylate. Glycolate + NAD+ <=> Glyoxylate + NADH + H+ (R00717, EC 1.1.1.26). Catalysed by glyoxylate reductase: Ththe16_0788.
* (S)-Malate <=> Glyoxylate. (S)-Malate + CoA <=> Acetyl-CoA + H2O + Glyoxylate (R00472, EC 2.3.3.9). Catalysed by malate synthase: Ththe16_0505.
* Pyruvate <=> Phosphoenolpyruvate. ATP + Pyruvate <=> ADP + Phosphoenolpyruvate (R00200, EC 2.7.1.40). Catalysed by pyruvate kinase: Ththe16_0004.
* Pyruvate <=> Acetyl-CoA. Pyruvate + CoA + NAD+ <=> Acetyl-CoA + CO2 + NADH + H+ (R00209, EC 1.2.1.104). Catalysed by pyruvate dehydrogenase E1 component subunit alpha: Ththe16_0928; pyruvate dehydrogenase E1 component subunit beta: Ththe16_0927; pyruvate dehydrogenase E1 component: Ththe16_0206; dihydrolipoyl dehydrogenase: Ththe16_0098, Ththe16_0157; pyruvate dehydrogenase E2 component (dihydrolipoyllysine-residue acetyltransferase): Ththe16_0207.
* Succinate semialdehyde <=> Succinate. Succinate semialdehyde + NAD+ + H2O <=> Succinate + NADH + H+ (R00713, EC 1.2.1.16). Catalysed by succinate-semialdehyde dehydrogenase / glutarate-semialdehyde dehydrogenase: Ththe16_1013.
* Succinate semialdehyde <=> Succinate. Succinate semialdehyde + NADP+ + H2O <=> Succinate + NADPH + H+ (R00714, EC 1.2.1.16, 1.2.1.79). Catalysed by succinate-semialdehyde dehydrogenase / glutarate-semialdehyde dehydrogenase: Ththe16_1013.
* (S)-3-Hydroxybutanoyl-CoA <=> Acetoacetyl-CoA. (S)-3-Hydroxybutanoyl-CoA + NADP+ <=> Acetoacetyl-CoA + NADPH + H+ (R01976, EC 1.1.1.157). Catalysed by 3-hydroxybutyryl-CoA dehydrogenase: Ththe16_1276.
* L-Glutamate <=> L-Glutamine. 2 L-Glutamate + NADP+ <=> L-Glutamine + 2-Oxoglutarate + NADPH + H+ (R00114, EC 1.4.1.13). Catalysed by glutamate synthase (NADPH) large chain: Ththe16_1480.
* L-Glutamate <=> 2-Oxoglutarate. L-Glutamate + NAD+ + H2O <=> 2-Oxoglutarate + Ammonia + NADH + H+ (R00243, EC 1.4.1.3). Catalysed by glutamate dehydrogenase (NAD(P)+): Ththe16_1594, Ththe16_1595.
* 2-Oxoglutarate <=> Succinyl-CoA. 2-Oxoglutarate + CoA + NAD+ <=> Succinyl-CoA + CO2 + NADH + H+ (R08549, EC 1.2.1.105). Catalysed by 2-oxoglutarate dehydrogenase E1 component: Ththe16_0096; dihydrolipoyl dehydrogenase: Ththe16_0098, Ththe16_0157; 2-oxoglutarate dehydrogenase E2 component (dihydrolipoamide succinyltransferase): Ththe16_0097.
* 4-Aminobutanoate <=> Succinate semialdehyde. 4-Aminobutanoate + 2-Oxoglutarate <=> Succinate semialdehyde + L-Glutamate (R01648, EC 2.6.1.19). Catalysed by 4-aminobutyrate aminotransferase: Ththe16_0867.
* L-Glutamate <=> L-Glutamyl-tRNA(Glu). tRNA(Glu) + L-Glutamate + ATP <=> L-Glutamyl-tRNA(Glu) + Diphosphate + AMP (R05578, EC 6.1.1.17). Catalysed by glutamyl-tRNA synthetase: Ththe16_0439.
* L-Glutamyl-tRNA(Glu) <=> (S)-4-Amino-5-oxopentanoate. L-Glutamyl-tRNA(Glu) + NADPH + H+ <=> (S)-4-Amino-5-oxopentanoate + tRNA(Glu) + NADP+ (R04109, EC 1.2.1.70). Catalysed by glutamyl-tRNA reductase: Ththe16_1526.
* (S)-4-Amino-5-oxopentanoate <=> 5-Aminolevulinate. 5-Aminolevulinate <=> (S)-4-Amino-5-oxopentanoate (R02272, EC 5.4.3.8). Catalysed by glutamate-1-semialdehyde 2,1-aminomutase: Ththe16_0923.
* 5-Aminolevulinate <=> Porphobilinogen. 2 5-Aminolevulinate <=> Porphobilinogen + 2 H2O (R00036, EC 4.2.1.24). Catalysed by porphobilinogen synthase: Ththe16_1618.
* Porphobilinogen <=> Hydroxymethylbilane. 4 Porphobilinogen + H2O <=> Hydroxymethylbilane + 4 Ammonia (R00084, EC 2.5.1.61). Catalysed by hydroxymethylbilane synthase: Ththe16_0032.
* Hydroxymethylbilane <=> Uroporphyrinogen III. Hydroxymethylbilane <=> Uroporphyrinogen III + H2O (R03165, EC 4.2.1.75). Catalysed by uroporphyrinogen-III synthase: Ththe16_0674, Ththe16_1527.
* Uroporphyrinogen III <=> Precorrin 2. 2 S-Adenosyl-L-methionine + Uroporphyrinogen III <=> 2 S-Adenosyl-L-homocysteine + Precorrin 2 (R03194, EC 2.1.1.107). Catalysed by uroporphyrin-III C-methyltransferase: Ththe16_0670, Ththe16_2311.
* Isocitrate <=> Glyoxylate. Isocitrate <=> Succinate + Glyoxylate (R00479, EC 4.1.3.1). Catalysed by isocitrate/methylisocitrate lyase: Ththe16_1853.
* 3-Phospho-D-glycerate <=> 3-Phosphonooxypyruvate. 3-Phospho-D-glycerate + NAD+ <=> 3-Phosphonooxypyruvate + NADH + H+ (R01513, EC 1.1.1.95). Catalysed by D-3-phosphoglycerate dehydrogenase / 2-oxoglutarate reductase: Ththe16_0943.
* Glycerone phosphate <=> Methylglyoxal. Glycerone phosphate <=> Methylglyoxal + Orthophosphate (R01016, EC 4.2.3.3). Catalysed by methylglyoxal synthase: Ththe16_1813.
* D-Ribose 5-phosphate <=> 5-Phospho-alpha-D-ribose 1-diphosphate. ATP + D-Ribose 5-phosphate <=> AMP + 5-Phospho-alpha-D-ribose 1-diphosphate (R01049, EC 2.7.6.1). Catalysed by ribose-phosphate pyrophosphokinase: Ththe16_1565, Ththe16_1657.
* Hydrogen sulfide + O-Acetyl-L-serine <=> Acetate + L-Cysteine. O-Acetyl-L-serine + Hydrogen sulfide <=> L-Cysteine + Acetate (R00897, EC 2.5.1.47). Catalysed by cysteine synthase: Ththe16_0030.
* L-Serine <=> 5,10-Methylenetetrahydromethanopterin. L-Serine + 5,6,7,8-Tetrahydromethanopterin <=> 5,10-Methylenetetrahydromethanopterin + Glycine + H2O (R09099, EC 2.1.2.1). Catalysed by glycine hydroxymethyltransferase: Ththe16_1545.
* 2-Phospho-D-glycerate <=> 3-Phospho-D-glycerate (R01518, EC 5.4.2.11, 5.4.2.12). Catalysed by 2,3-bisphosphoglycerate-dependent phosphoglycerate mutase: Ththe16_0012, Ththe16_2322; 2,3-bisphosphoglycerate-independent phosphoglycerate mutase: Ththe16_0269.
* alpha-D-Glucose 6-phosphate <=> beta-D-Fructose 6-phosphate (R02740, EC 5.3.1.9). Catalysed by glucose-6-phosphate isomerase: Ththe16_0108.
* 4-Hydroxybenzoate <=> Phenol. 4-Hydroxybenzoate <=> Phenol + CO2 (R01238, EC 4.1.1.61). Catalysed by flavin prenyltransferase: Ththe16_1917.
* 2,3-Dihydroxytoluene <=> 2-Hydroxy-6-keto-2,4-heptadienoate. 2,3-Dihydroxytoluene + Oxygen <=> 2-Hydroxy-6-keto-2,4-heptadienoate (R04089, EC 1.13.11.2). Catalysed by catechol 2,3-dioxygenase: Ththe16_0806.
* D-Gluconic acid <=> 2-Keto-D-gluconic acid. D-Gluconic acid + FAD <=> 2-Keto-D-gluconic acid + FADH2 (R01741, EC 1.1.99.3). Catalysed by gluconate 2-dehydrogenase alpha chain: Ththe16_2119; gluconate 2-dehydrogenase gamma chain: Ththe16_2120.
* 2-Dehydro-3-deoxy-D-gluconate <=> (4S)-4,6-Dihydroxy-2,5-dioxohexanoate. 2-Dehydro-3-deoxy-D-gluconate + NAD+ <=> (4S)-4,6-Dihydroxy-2,5-dioxohexanoate + NADH + H+ (R01542, EC 1.1.1.127). Catalysed by 2-dehydro-3-deoxy-D-gluconate 5-dehydrogenase: Ththe16_2287.
* L-Aspartate 4-semialdehyde <=> (2S,4S)-4-Hydroxy-2,3,4,5-tetrahydrodipicolinate. L-Aspartate 4-semialdehyde + Pyruvate <=> (2S,4S)-4-Hydroxy-2,3,4,5-tetrahydrodipicolinate + H2O (R10147, EC 4.3.3.7). Catalysed by 4-hydroxy-tetrahydrodipicolinate synthase: Ththe16_0953.
* 3-Hydroxypimeloyl-CoA <=> 3-Oxopimeloyl-CoA. 3-Hydroxypimeloyl-CoA + NAD+ <=> 3-Oxopimeloyl-CoA + NADH + H+ (R05305, EC 1.1.1.35). Catalysed by 3-hydroxyacyl-CoA dehydrogenase: Ththe16_0891.
* 3-Oxopimeloyl-CoA <=> Glutaryl-CoA. 3-Oxopimeloyl-CoA + CoA <=> Glutaryl-CoA + Acetyl-CoA (R05586, EC 2.3.1.16). Catalysed by acetyl-CoA acyltransferase: Ththe16_0691, Ththe16_0892.
* Ammonia <=> L-Glutamine. ATP + L-Glutamate + Ammonia <=> ADP + Orthophosphate + L-Glutamine (R00253, EC 6.3.1.2). Catalysed by glutamine synthetase: Ththe16_1341.
* 3'-Phosphoadenylyl sulfate <=> Adenylyl sulfate. 3'-Phosphoadenylyl sulfate + H2O <=> Adenylyl sulfate + Orthophosphate (R00508, EC 3.1.3.7). Catalysed by bifunctional oligoribonuclease and PAP phosphatase NrnA: Ththe16_0267.
* Sulfite <=> Sulfate. Sulfite + Oxygen + H2O <=> Sulfate + Hydrogen peroxide (R00533, EC 1.8.3.1). Catalysed by sulfite oxidase: Ththe16_1337.
* Hydrogen sulfide <=> Polysulfide. n Hydrogen sulfide + n Quinone <=> Polysulfide + n Hydroquinone (R10152, EC 1.8.5.4). Catalysed by sulfide:quinone oxidoreductase: Ththe16_1776.
* Hydrogen sulfide <=> Sulfur. Hydrogen sulfide + NAD+ <=> Sulfur + NADH + H+ (R10419, EC 1.8.1.18). Catalysed by CoA-dependent NAD(P)H sulfur oxidoreductase: Ththe16_1852.
* Hydrogen sulfide <=> Sulfur. Hydrogen sulfide + NADP+ <=> Sulfur + NADPH + H+ (R10438, EC 1.8.1.18). Catalysed by CoA-dependent NAD(P)H sulfur oxidoreductase: Ththe16_1852.
* Thiosulfate <=> Sulfite. Thiosulfate + Cyanide ion <=> Sulfite + Thiocyanate (R01931, EC 2.8.1.1). Catalysed by thiosulfate/3-mercaptopyruvate sulfurtransferase: Ththe16_1040, Ththe16_1642.
* UDP-glucose <=> UDP-glucuronate. UDP-glucose + H2O + 2 NAD+ <=> UDP-glucuronate + 2 NADH + 2 H+ (R00286, EC 1.1.1.22). Catalysed by UDPglucose 6-dehydrogenase: Ththe16_0969.
* Ethanol <=> Acetaldehyde. Ethanol + NAD+ <=> Acetaldehyde + NADH + H+ (R00754, EC 1.1.1.1). Catalysed by alcohol dehydrogenase, propanol-preferring: Ththe16_0985.
* D-Fructose 1-phosphate <=> Glycerone phosphate. D-Fructose 1-phosphate <=> Glycerone phosphate + D-Glyceraldehyde (R02568, EC 4.1.2.13). Catalysed by fructose 1,6-bisphosphate aldolase/phosphatase: Ththe16_0998; fructose-bisphosphate aldolase, class II: Ththe16_1790.
* beta-D-Glucose <=> beta-D-Glucose 6-phosphate. ATP + beta-D-Glucose <=> ADP + beta-D-Glucose 6-phosphate (R01600, EC 2.7.1.2). Catalysed by glucokinase: Ththe16_0086.
* alpha-D-Glucose <=> alpha-D-Glucose 6-phosphate. ATP + alpha-D-Glucose <=> ADP + alpha-D-Glucose 6-phosphate (R01786, EC 2.7.1.2). Catalysed by glucokinase: Ththe16_0086.
* D-Glucose 1-phosphate <=> alpha-D-Glucose 6-phosphate (R00959, EC 5.4.2.2). Catalysed by phosphoglucomutase: Ththe16_0024.
* myo-Inositol <=> 2,4,6/3,5-Pentahydroxycyclohexanone. myo-Inositol + NAD+ <=> 2,4,6/3,5-Pentahydroxycyclohexanone + NADH + H+ (R01183, EC 1.1.1.18). Catalysed by myo-inositol 2-dehydrogenase / D-chiro-inositol 1-dehydrogenase: Ththe16_2049.
* 2,4,6/3,5-Pentahydroxycyclohexanone <=> 3D-3,5/4-Trihydroxycyclohexane-1,2-dione. 2,4,6/3,5-Pentahydroxycyclohexanone <=> 3D-3,5/4-Trihydroxycyclohexane-1,2-dione + H2O (R02782, EC 4.2.1.44). Catalysed by inosose dehydratase: Ththe16_2052.
* 3D-3,5/4-Trihydroxycyclohexane-1,2-dione <=> 5-Deoxy-D-glucuronate. 3D-3,5/4-Trihydroxycyclohexane-1,2-dione + H2O <=> 5-Deoxy-D-glucuronate (R08603, EC 3.7.1.22). Catalysed by 3D-(3,5/4)-trihydroxycyclohexane-1,2-dione acylhydrolase (decyclizing): Ththe16_2053.
* 5-Deoxy-D-glucuronate <=> 2-Deoxy-5-keto-D-gluconic acid (R08503, EC 5.3.1.30). Catalysed by 5-deoxy-glucuronate isomerase: Ththe16_2048.
* 2-Deoxy-5-keto-D-gluconic acid <=> 2-Deoxy-5-keto-D-gluconic acid 6-phosphate. 2-Deoxy-5-keto-D-gluconic acid + ATP <=> 2-Deoxy-5-keto-D-gluconic acid 6-phosphate + ADP (R05661, EC 2.7.1.92). Catalysed by 5-dehydro-2-deoxygluconokinase: Ththe16_2051.
* Benzoyl phosphate <=> Benzoate. Benzoyl phosphate + H2O <=> Benzoate + Orthophosphate (R01421, EC 3.6.1.7). Catalysed by acylphosphatase: Ththe16_0569.
* L-Homoserine <=> O-Phospho-L-homoserine. ATP + L-Homoserine <=> ADP + O-Phospho-L-homoserine (R01771, EC 2.7.1.39). Catalysed by homoserine kinase: Ththe16_1404.
* O-Phospho-L-homoserine <=> L-Threonine. O-Phospho-L-homoserine + H2O <=> L-Threonine + Orthophosphate (R01466, EC 4.2.3.1). Catalysed by threonine synthase: Ththe16_0491.
* L-Threonine <=> Glycine. L-Threonine <=> Glycine + Acetaldehyde (R00751, EC 4.1.2.48). Catalysed by threonine aldolase: Ththe16_0760.
* L-Homoserine <=> L-Aspartate 4-semialdehyde. L-Homoserine + NAD+ <=> L-Aspartate 4-semialdehyde + NADH + H+ (R01773, EC 1.1.1.3). Catalysed by homoserine dehydrogenase: Ththe16_0489.
* L-Homoserine <=> L-Aspartate 4-semialdehyde. L-Homoserine + NADP+ <=> L-Aspartate 4-semialdehyde + NADPH + H+ (R01775, EC 1.1.1.3). Catalysed by homoserine dehydrogenase: Ththe16_0489.
* L-Homoserine <=> O-Succinyl-L-homoserine. Succinyl-CoA + L-Homoserine <=> CoA + O-Succinyl-L-homoserine (R01777, EC 2.3.1.46). Catalysed by homoserine O-acetyltransferase/O-succinyltransferase: Ththe16_0766.
* (S)-Lactate <=> Pyruvate. (S)-Lactate + NAD+ <=> Pyruvate + NADH + H+ (R00703, EC 1.1.1.27). Catalysed by L-lactate dehydrogenase: Ththe16_1122.
* 4-Hydroxyphenylacetate <=> 3,4-Dihydroxyphenylacetate. 4-Hydroxyphenylacetate + Oxygen + NADH + H+ <=> 3,4-Dihydroxyphenylacetate + NAD+ + H2O (R02698, EC 1.14.14.9). Catalysed by 4-hydroxyphenylacetate 3-monooxygenase: Ththe16_0956; flavin reductase (NADH): Ththe16_0957.
* N-Succinyl-LL-2,6-diaminoheptanedioate <=> LL-2,6-Diaminoheptanedioate. N-Succinyl-LL-2,6-diaminoheptanedioate + H2O <=> Succinate + LL-2,6-Diaminoheptanedioate (R02734, EC 3.5.1.18). Catalysed by succinyl-diaminopimelate desuccinylase: Ththe16_2174.
* L-Fuculose 1-phosphate <=> (S)-Lactaldehyde + Glycerone phosphate. L-Fuculose 1-phosphate <=> Glycerone phosphate + (S)-Lactaldehyde (R02262, EC 4.1.2.17). Catalysed by L-fuculose-phosphate aldolase: Ththe16_1828.
* 2-Carboxy-2,5-dihydro-5-oxofuran-2-acetate <=> 2-Oxo-2,3-dihydrofuran-5-acetate. 2-Carboxy-2,5-dihydro-5-oxofuran-2-acetate <=> 2-Oxo-2,3-dihydrofuran-5-acetate + CO2 (R03470, EC 4.1.1.44). Catalysed by 4-carboxymuconolactone decarboxylase: Ththe16_1528.
* 3-Hydroxy-3-(4-methylpent-3-en-1-yl)glutaryl-CoA <=> 7-Methyl-3-oxo-6-octenoyl-CoA. 3-Hydroxy-3-(4-methylpent-3-en-1-yl)glutaryl-CoA <=> 7-Methyl-3-oxo-6-octenoyl-CoA + Acetate (R08090, EC 4.1.3.4). Catalysed by hydroxymethylglutaryl-CoA lyase: Ththe16_1547.
* 7-Methyl-3-oxo-6-octenoyl-CoA <=> 5-Methylhex-4-enoyl-CoA + Acetyl-CoA. 7-Methyl-3-oxo-6-octenoyl-CoA + CoA <=> 5-Methylhex-4-enoyl-CoA + Acetyl-CoA (R08091, EC 2.3.1.16). Catalysed by acetyl-CoA acyltransferase: Ththe16_0691, Ththe16_0892.
* 5-Methyl-3-oxo-4-hexenoyl-CoA <=> 3-Methylcrotonyl-CoA. 5-Methyl-3-oxo-4-hexenoyl-CoA + CoA <=> 3-Methylcrotonyl-CoA + Acetyl-CoA (R08095, EC 2.3.1.16). Catalysed by acetyl-CoA acyltransferase: Ththe16_0691, Ththe16_0892.
* N-Succinyl-LL-2,6-diaminoheptanedioate <=> N-Succinyl-2-L-amino-6-oxoheptanedioate. N-Succinyl-LL-2,6-diaminoheptanedioate + 2-Oxoglutarate <=> N-Succinyl-2-L-amino-6-oxoheptanedioate + L-Glutamate (R04475, EC 2.6.1.17). Catalysed by N-succinyldiaminopimelate aminotransferase: Ththe16_0929.
* 3-Sulfocatechol <=> 2-Hydroxymuconate. 3-Sulfocatechol + Oxygen + H2O <=> 2-Hydroxymuconate + Sulfite (R07795, EC 1.13.11.2). Catalysed by catechol 2,3-dioxygenase: Ththe16_0806.
* trans-3-Chloro-2-propene-1-ol <=> trans-3-Chloroallyl aldehyde. trans-3-Chloro-2-propene-1-ol + NAD+ <=> trans-3-Chloroallyl aldehyde + NADH + H+ (R05233, EC 1.1.1.1). Catalysed by alcohol dehydrogenase, propanol-preferring: Ththe16_0985.
* cis-3-Chloro-2-propene-1-ol <=> cis-3-Chloroallyl aldehyde. cis-3-Chloro-2-propene-1-ol + NAD+ <=> cis-3-Chloroallyl aldehyde + NADH + H+ (R05234, EC 1.1.1.1). Catalysed by alcohol dehydrogenase, propanol-preferring: Ththe16_0985.
* 3-Vinylcatechol <=> 2-Hydroxy-6-oxoocta-2,4,7-trienoate. 3-Vinylcatechol + Oxygen <=> 2-Hydroxy-6-oxoocta-2,4,7-trienoate (R05404, EC 1.13.11.2). Catalysed by catechol 2,3-dioxygenase: Ththe16_0806.
* Benzoylacetyl-CoA <=> Benzoyl-CoA. Benzoylacetyl-CoA + CoA <=> Benzoyl-CoA + Acetyl-CoA (R05506, EC 2.3.1.16). Catalysed by acetyl-CoA acyltransferase: Ththe16_0691, Ththe16_0892.
* Phenylpropanoate <=> cis-3-(Carboxy-ethyl)-3,5-cyclo-hexadiene-1,2-diol. Phenylpropanoate + Oxygen + NADH + H+ <=> cis-3-(Carboxy-ethyl)-3,5-cyclo-hexadiene-1,2-diol + NAD+ (R06782, EC 1.14.12.19). Catalysed by 3-phenylpropionate/trans-cinnamate dioxygenase ferredoxin component: Ththe16_1858.
* 4-Chlorocatechol <=> 5-Chloro-2-hydroxymuconic semialdehyde. 4-Chlorocatechol + Oxygen <=> 5-Chloro-2-hydroxymuconic semialdehyde (R05406, EC 1.13.11.2). Catalysed by catechol 2,3-dioxygenase: Ththe16_0806.
* Ferulate <=> Feruloyl-CoA. Ferulate + CoA + ATP <=> Feruloyl-CoA + Products of ATP breakdown (R05744, EC 6.2.1.34). Catalysed by trans-feruloyl-CoA synthase: Ththe16_0703.
* 1-Hydroxymethylnaphthalene <=> 1-Naphthaldehyde. 1-Hydroxymethylnaphthalene + NAD+ <=> 1-Naphthaldehyde + NADH + H+ (R06917, EC 1.1.1.1). Catalysed by alcohol dehydrogenase, propanol-preferring: Ththe16_0985.
* (2-Naphthyl)methanol <=> 2-Naphthaldehyde. (2-Naphthyl)methanol + NAD+ <=> 2-Naphthaldehyde + NADH + H+ (R06927, EC 1.1.1.1). Catalysed by alcohol dehydrogenase, propanol-preferring: Ththe16_0985.
* 2,4-Diamino-6-nitrotoluene <=> 2,4-Diamino-6-hydroxylaminotoluene (R08034, EC 1.12.99.6). Catalysed by uptake hydrogenase small subunit: Ththe16_2371; uptake hydrogenase large subunit: Ththe16_2372.
* 2-Dehydro-3-deoxy-L-fuconate <=> 2,4-Diketo-3-deoxy-L-fuconate. 2-Dehydro-3-deoxy-L-fuconate + NAD+ <=> 2,4-Diketo-3-deoxy-L-fuconate + NADH + H+ (R10690, EC 1.1.1.434). Catalysed by 2-dehydro-3-deoxy-L-fuconate 4-dehydrogenase: Ththe16_2290.
* 1D-chiro-Inositol <=> 1-Keto-D-chiro-inositol. 1D-chiro-Inositol + NAD+ <=> 1-Keto-D-chiro-inositol + NADH + H+ (R09951, EC 1.1.1.369). Catalysed by myo-inositol 2-dehydrogenase / D-chiro-inositol 1-dehydrogenase: Ththe16_2049.
* 3,24-Dioxocholest-4-en-26-oyl-CoA <=> 3-Oxochol-4-en-24-oyl-CoA. 3,24-Dioxocholest-4-en-26-oyl-CoA + CoA <=> 3-Oxochol-4-en-24-oyl-CoA + Propanoyl-CoA (R13467, EC 2.3.1.16). Catalysed by acetyl-CoA acyltransferase: Ththe16_0691, Ththe16_0892.
* 3,22-Dioxochol-4-en-24-oyl-CoA <=> 3-Oxopregnene-20-carboxyl-CoA. 3,22-Dioxochol-4-en-24-oyl-CoA + CoA <=> 3-Oxopregnene-20-carboxyl-CoA + Acetyl-CoA (R13471, EC 2.3.1.16). Catalysed by acetyl-CoA acyltransferase: Ththe16_0691, Ththe16_0892.
* 3-[(3aS,4S,5R,7aS)-5-Hydroxy-7a-methyl-1-oxooctahydro-1H-inden-4-yl]-3-oxopropanoyl-CoA <=> (3aS,4S,5R,7aS)-5-Hydroxy-7a-methyl-1-oxooctahydro-1H-indene-4-carboxyl-CoA + Acetyl-CoA. 3-[(3aS,4S,5R,7aS)-5-Hydroxy-7a-methyl-1-oxooctahydro-1H-inden-4-yl]-3-oxopropanoyl-CoA + CoA <=> (3aS,4S,5R,7aS)-5-Hydroxy-7a-methyl-1-oxooctahydro-1H-indene-4-carboxyl-CoA + Acetyl-CoA (R13479, EC 2.3.1.16). Catalysed by acetyl-CoA acyltransferase: Ththe16_0691, Ththe16_0892.
* 9-Carboxy-6-methyl-3,7-dioxononanoyl-CoA <=> 7-Carboxy-4-methyl-5-oxoheptanoyl-CoA. 9-Carboxy-6-methyl-3,7-dioxononanoyl-CoA + CoA <=> 7-Carboxy-4-methyl-5-oxoheptanoyl-CoA + Acetyl-CoA (R13483, EC 2.3.1.16). Catalysed by acetyl-CoA acyltransferase: Ththe16_0691, Ththe16_0892.

Name of this pathway: Microbial metabolism in diverse environments - Thermus thermophilus SG0.5JP17-16
KEGG pathway tts01120

## Modules complete in this genome
* Pentose phosphate pathway, non-oxidative phase, fructose-6P => ribose-5P (M00007)
* Sulfur oxidation, SOX system, thiosulfate => sulfate (M00595)
* CAM (Crassulacean acid metabolism), dark (M00168)
* Sulfur reduction, sulfur => sulfide (M00986)
